One subsystem of reduced_model_S8 (LewisLabUCSD/iCHO3K), a genome-scale metabolic model of an organism or community that the file does not name: 23 reactions and 26 genes.

1. H2 phosphoethanolaminyl transferase, endoplasmic reticulum
   phosphatidylethanolamine + mannosyl-glucosaminyl-acylphosphatidylinositiol (h2) => Diacylglycerol + phosphoethanolaminyl-mannosyl-glucosylaminyl-acylphosphatidylinositol (h5)  (endoplasmic reticulum)
   Genes: Pign

2. H4 phosphoethanolaminyl transferase, endoplasmic reticulum
   phosphatidylethanolamine + trimannosyl-glucosaminyl-acylphosphatidylinositol (h4) => Diacylglycerol + phosphoethanolaminyl-trimannosyl-glucosaminyl-acylphosphatidylinositol (h6)  (endoplasmic reticulum)
   Genes: Pigo and Pigf

3. H6' phosphoethanolaminyl transferase, endoplasmic reticulum
   phosphatidylethanolamine + phosphoethanolaminyl-trimannosyl-glucosaminyl-acylphosphatidylinositol (h6) => Diacylglycerol + (phosphoethanolaminyl-mannosyl),(phosphoethanolaminyl)-dimannosyl-glucosaminyl-acylphosphatidylinositol (h7)  (endoplasmic reticulum)
   Genes: Pigf

4. H7' phosphoethanolaminyl transferase, endoplasmic reticulum
   phosphatidylethanolamine + (phosphoethanolaminyl-mannosyl),(phosphoethanolaminyl)-dimannosyl-glucosaminyl-acylphosphatidylinositol (h7) => Diacylglycerol + {[pe-man-],[pe-]man},{pe-}man-glcn-acylpi  (endoplasmic reticulum)
   Genes: Pign

5. H8 transamidase, endoplasmic reticulum
   {[pe-man-],[pe-]man},{pe-}man-glcn-acylpi + glycophosphatidylinositol (gpi)-anchored protein precursor => {[(prot-pe-man),(pe)-man],[pe]}-man-glcn-acylpi + glycophosphatidylinositol (gpi) signal sequence (c-terminal peptide)  (endoplasmic reticulum)
   Genes: Pigu and Gpaa1 and Pigk and Pigs and Pigt

6. glycophosphatidylinositol (GPI) deacylase, endoplasmic reticulum
   h2o + {[(prot-pe-man),(pe)-man],[pe]}-man-glcn-acylpi => H+ + hexadecanoate (n-c16:0) + deacylated-glycophosphatidylinositol (gpi)-anchored protein  (endoplasmic reticulum)
   Genes: Pgap1

7. H6 phosphoethanolaminyl transferase, endoplasmic reticulum
   phosphatidylethanolamine + (dimannosyl),(phosphoethanolaminyl)-mannosyl-glucosylaminyl-acylphosphatidylinositol (h6) => Diacylglycerol + (phosphoethanolaminyl-dimannosyl),(phosphoethanolaminyl)-mannosyl-glucosaminyl-acylphosphatidylinositol (h7)  (endoplasmic reticulum)
   Genes: Pigo and Pigf

8. H7' transamidase, endoplasmic reticulum
   (phosphoethanolaminyl-dimannosyl),(phosphoethanolaminyl)-mannosyl-glucosaminyl-acylphosphatidylinositol (h7) + glycophosphatidylinositol (gpi)-anchored protein precursor => (phosphoethanolaminyl-dimannosyl),(phosphoethanolaminyl)-mannosyl-glucosaminyl-acylphosphatidylinositol + glycophosphatidylinositol (gpi) signal sequence (c-terminal peptide)  (endoplasmic reticulum)
   Genes: Pigu and Gpaa1 and Pigk and Pigs and Pigt

9. glycophosphatidylinositol (GPI) deacylase, endoplasmic reticulum
   h2o + (phosphoethanolaminyl-dimannosyl),(phosphoethanolaminyl)-mannosyl-glucosaminyl-acylphosphatidylinositol => H+ + hexadecanoate (n-c16:0) + deacylated-(phosphoethanolaminyl-dimannosyl),(phosphoethanolaminyl)-mannosyl-glucosaminyl-acylphosphatidylinositol  (endoplasmic reticulum)
   Genes: Pgap1

10. M4B transamidase, endoplasmic reticulum
   ({[(mannosyl),(phosphoethanolaminyl)]-dimannosyl},{phosphoethanolaminyl})-mannosyl-glucosaminyl-acylphosphatidylinositol (m4b) + glycophosphatidylinositol (gpi)-anchored protein precursor => glycophosphatidylinositol (gpi) signal sequence (c-terminal peptide) + ({[(mannosyl),(phosphoethanolaminyl)]-dimannosyl},{phosphoethanolaminyl})-mannosyl-glucosaminyl-acylphosphatidylinositol-protein (m4b)  (endoplasmic reticulum)
   Genes: Pigu and Gpaa1 and Pigk and Pigs and Pigt

11. phosphatidylinositol-3,5-bisphosphate 3-phosphatase
   h2o + 1-phosphatidyl-1d-myo-inositol 3,5-bisphosphate(5-) => phosphate + 1-phosphatidyl-1d-myo-inositol 5-phosphate(3-)  (cytosol)
   Genes: Mtmr3

12. phosphatidylinositol-3-phosphate 3-phosphatase
   h2o + 1-phosphatidyl-1d-myo-inositol 3-phosphate(3-) => phosphate + 1-phosphatidyl-1d-myo-inositol(1-)  (cytosol)
   Genes: Mtmr3

13. RE1441, EC 2.7.1.150
   atp c10h12n5o13p3 + 1-phosphatidyl-1d-myo-inositol(1-) => H+ + adp c10h12n5o10p2 + 1-phosphatidyl-1d-myo-inositol 5-phosphate(3-)  (endoplasmic reticulum)
   Genes: Pip4k2a or Pip4k2b or Pip4k2c

14. RE2972, EC 2.7.1.149
   atp c10h12n5o13p3 + 1-phosphatidyl-1d-myo-inositol 5-phosphate(3-) <=> H+ + adp c10h12n5o10p2 + phosphatidylinositol 4,5-bisphosphate  (endoplasmic reticulum)
   Genes: Pip4k2a or Pip4k2b or Pip4k2c

15. RE2973
   atp c10h12n5o13p3 + 1-phosphatidyl-1d-myo-inositol 5-phosphate(3-) <=> H+ + adp c10h12n5o10p2 + 1-phosphatidyl-1d-myo-inositol 3,5-bisphosphate(5-)  (nucleus)
   Genes: Pik3c2a or Pik3c2b or Pik3c2g

16. RE2974, EC 2.7.1.150
   atp c10h12n5o13p3 + 1-phosphatidyl-1d-myo-inositol 3-phosphate(3-) <=> H+ + adp c10h12n5o10p2 + 1-phosphatidyl-1d-myo-inositol 3,5-bisphosphate(5-)  (nucleus)

17. RE3273
   h2o + 1-phosphatidyl-1d-myo-inositol(1-) <=> H+ + phosphatidate(2-) + myo-inositol  (endoplasmic reticulum)
   Genes: Pld1 or Pld2

18. 1-Phosphatidylinositol-4-Phosphate 5-Kinase, EC 2.7.1.150
   atp c10h12n5o13p3 + 1-phosphatidyl-1d-myo-inositol(1-) => H+ + adp c10h12n5o10p2 + 1-phosphatidyl-1d-myo-inositol 5-phosphate(3-)  (Golgi apparatus)
   Genes: LOC100750926 or Pip5k1a or Pip5kl1 or Pip5k1c

19. RE2972, EC 2.7.1.149
   atp c10h12n5o13p3 + 1-phosphatidyl-1d-myo-inositol 5-phosphate(3-) <=> H+ + phosphatidylinositol 4,5-bisphosphate + adp c10h12n5o10p2  (Golgi apparatus)
   Genes: Pi4ka or Pi4kb

20. RE1447, EC 3.1.3.66, 3.1.3.78
   h2o + phosphatidylinositol 4,5-bisphosphate <=> phosphate + 1-phosphatidyl-1d-myo-inositol 5-phosphate(3-)  (mitochondrion)
   Genes: Oxsm

21. RE2972, EC 2.7.1.149
   atp c10h12n5o13p3 + 1-phosphatidyl-1d-myo-inositol 5-phosphate(3-) => H+ + adp c10h12n5o10p2 + phosphatidylinositol 4,5-bisphosphate  (mitochondrion)
   Genes: Pi4ka or Pi4kb

22. RE1957
   atp c10h12n5o13p3 + 1-phosphatidyl-1d-myo-inositol 3,5-bisphosphate(5-) => H+ + adp c10h12n5o10p2 + 1-phosphatidyl-1d-myo-inositol 3,4,5-trisphosphate(7-)  (endoplasmic reticulum)
   Genes: Pip4k2a or Pip4k2b or Pip4k2c

23. RE3268
   h2o + 1-phosphatidyl-1d-myo-inositol 3,4,5-trisphosphate(7-) <=> phosphate + 1-phosphatidyl-1d-myo-inositol 3,5-bisphosphate(5-)  (endoplasmic reticulum)
   Genes: LOC100753123

Subsystem: PHOSPHATIDYLINOSITOL PHOSPHATE METABOLISM